Path2Models BMID000000140739: Glycolysis / Gluconeogenesis
Organism: Koribacter versatilis (strain Ellin345)
40 reactions and 72 genes.
The model assigns no subsystems; reactions are grouped by the KEGG pathway of their KEGG reaction, so a group may be only a fragment of its pathway. Arrows are two-way because the pipeline did not curate directions.

reaction | equation | compartment | EC | gene rule | PMID
MNXR2184_i: D-fructose-1,6-bisphosphate D-glyceraldehyde-3-phosphate-lyase (glycerone-phosphate-forming) | D-fructofuranose 1,6-bisphosphate(4-) <-> D-glyceraldehyde 3-phosphate + glycerone phosphate | intracellular | 4.1.2.13 | Acid345_1613 or MetaCyc_GHL8_1625_MONOMER | -
MNXR2549_i: D-glyceraldehyde-3-phosphate:NAD+ oxidoreductase (phosphorylating) | H(+) + NADH(2-) + 3-phosphonato-D-glyceroyl phosphate(4-) <-> D-glyceraldehyde 3-phosphate + NAD(+) + phosphate | intracellular | 1.2.1.12, 1.2.1.13, 1.2.1.59 | Acid345_2541 or MetaCyc_GHL8_2563_MONOMER | -
MNXR5115_i: D-glyceraldehyde-3-phosphate aldose-ketose-isomerase | glycerone phosphate <-> D-glyceraldehyde 3-phosphate | intracellular | 5.3.1.1 | Acid345_2544 or MetaCyc_GHL8_2566_MONOMER | -
MNXR2550_i: D-glyceraldehyde-3-phosphate:NADP+ oxidoreductase (phosphorylating) | H(+) + 3-phosphonato-D-glyceroyl phosphate(4-) + NADPH <-> NADP(+) + D-glyceraldehyde 3-phosphate + phosphate | intracellular | 1.2.1.13, 1.2.1.59 | Acid345_2541 | -
MNXR658_i: Acetaldehyde:NADP+ oxidoreductase | H2O + NADP(+) + acetaldehyde <-> 2 H(+) + acetate + NADPH | intracellular | 1.2.1.3, 1.2.1.4, 1.2.1.5 | Acid345_1459 | -
MNXR657_i: Acetaldehyde:NAD+ oxidoreductase | H2O + acetaldehyde + NAD(+) <-> 2 H(+) + NADH(2-) + acetate | intracellular | 1.17.1.4, 1.2.1.18, 1.2.1.19, 1.2.1.21, 1.2.1.22, 1.2.1.24, 1.2.1.28, 1.2.1.3, 1.2.1.31, 1.2.1.32, 1.2.1.36, 1.2.1.39, 1.2.1.41, 1.2.1.46, 1.2.1.47, 1.2.1.48, 1.2.1.5, 1.2.1.69, 1.2.1.8, 1.5.1.12 | Acid345_1459 or MetaCyc_GHL8_1543_MONOMER | -
MNXR453_i: Acetate:CoA ligase (AMP-forming) | diphosphate(3-) + AMP + acetyl-CoA(4-) <-> CoA + acetate + ATP | intracellular | 6.2.1.1 | Acid345_3520 or Acid345_3521 or MetaCyc_GHL8_3548_MONOMER | -
MNXR9724_i: Acetate:CoA ligase (ADP-forming) | CoA + acetate + ATP <-> acetyl-CoA(4-) + ADP + phosphate | intracellular | 6.2.1.13 | Acid345_3520 or Acid345_3521 | -
MNXR15075_i: acetyl-CoA:enzyme N6-(dihydrolipoyl)lysine S-acetyltransferase | dihydrolipoylprotein + acetyl-CoA(4-) <-> CoA + [Dihydrolipoyllysine-residue acetyltransferase] S-acetyldihydrolipoyllysine | intracellular | 2.3.1.12 | Acid345_2791 or Acid345_2790 or Acid345_2792 or Acid345_4304 | -
MNXR59470_i: R03270 | H(+) + [Dihydrolipoyllysine-residue acetyltransferase] S-acetyldihydrolipoyllysine + Thiamine diphosphate <-> 2-Hydroxyethyl-ThPP + Enzyme N6-(lipoyl)lysine | intracellular | 1.2.4.1 | Acid345_2792 or Acid345_2790 or Acid345_2791 or Acid345_4304 | -
MNXR59103_i: pyruvate:thiamin diphosphate acetaldehydetransferase (decarboxylating) | H(+) + H(+) + pyruvate + Thiamine diphosphate <-> CO(2) + 2-Hydroxyethyl-ThPP | intracellular | 1.2.4.1, 2.2.1.6, 4.1.1.1 | Acid345_2792 or Acid345_2843 or Acid345_3107 or Acid345_3108 or Acid345_2790 or Acid345_2791 or Acid345_4304 or MetaCyc_GHL8_1569_MONOMER or MetaCyc_GHL8_2815_MONOMER | -
MNXR55831_i: GTP:oxaloacetate carboxy-lyase (adding GTP;phosphoenolpyruvate-forming) | H(+) + oxaloacetate + GTP <-> CO(2) + GDP(2-) + phosphoenolpyruvate | intracellular | 4.1.1.32 | Acid345_0537 or Acid345_3689 or MetaCyc_GHL8_543_MONOMER | -
MNXR57656_i: ITP:oxaloacetate carboxy-lyase (adding ITP; phosphoenolpyruvate-forming) | H(+) + CO(2) + phosphoenolpyruvate + IDP <-> ITP(3-) + oxaloacetate | intracellular | 4.1.1.32, 4.1.1.49 | Acid345_0537 or Acid345_3689 | -
MNXR4383_i: ATP:oxaloacetate carboxy-lyase (transphosphorylating;phosphoenolpyruvate-forming) | CO(2) + ADP + phosphoenolpyruvate <-> ATP + oxaloacetate | intracellular | 4.1.1.49 | Acid345_0537 or Acid345_3689 | -
MNXR56605_i: pyruvate:ferredoxin 2-oxidoreductase (CoA-acetylating) | H(+) + CO(2) + reduced ferredoxin + acetyl-CoA(4-) <-> CoA + oxidized ferredoxin + pyruvate | intracellular | 1.2.7.-, 1.2.7.1 | Acid345_2790 or Acid345_2791 or Acid345_2792 or Acid345_4304 or Acid345_0730 | -
MNXR3215_i: (S)-Lactate:NAD+ oxidoreductase | H(+) + NADH(2-) + pyruvate <-> (S)-lactate + NAD(+) | intracellular | 1.1.1.27 | Acid345_1483 or MetaCyc_GHL8_1967_MONOMER | -
MNXR648_i: ethanol:NAD+ oxidoreductase | H(+) + NADH(2-) + acetaldehyde <-> ethanol + NAD(+) | intracellular | 1.1.1.1, 1.1.1.6, 1.1.1.71, 1.1.1.78 | Acid345_0379 or Acid345_3044 or Acid345_4584 | -
MNXR649_i: Ethanol:NADP+ oxidoreductase | H(+) + NADPH + acetaldehyde <-> ethanol + NADP(+) | intracellular | 1.1.1.1, 1.1.1.184, 1.1.1.191, 1.1.1.2, 1.1.1.21, 1.1.1.215, 1.1.1.263, 1.1.1.265, 1.1.1.283, 1.1.1.71, 1.1.1.72, 1.1.1.79, 1.1.1.91 | Acid345_0379 or Acid345_3044 or Acid345_4584 | -
MNXR59803_i: ethanol:cytochrome c oxidoreductase | 2 H(+) + 2 ferrocytochrome c + acetaldehyde <-> 2 ferricytochrome c + ethanol | intracellular | 1.1.2.8 | Acid345_0379 or Acid345_3044 or Acid345_4584 | -
MNXR61040_i: ethanol:cytochrome c oxidoreductase | 2 H(+) + 2 a reduced cytochrome cL + acetaldehyde <-> ethanol + 2 Cytochrome cL | intracellular | 1.1.2.7 | Acid345_0379 or Acid345_3044 or Acid345_4584 | -
MNXR60456_i: enzyme N6-(dihydrolipoyl)lysine:NAD+ oxidoreductase | H(+) + NADH(2-) + Enzyme N6-(lipoyl)lysine <-> dihydrolipoylprotein + NAD(+) | intracellular | 1.8.1.4 | Acid345_2790 or Acid345_4304 or Acid345_0598 or Acid345_0599 or Acid345_0951 or Acid345_1808 or Acid345_1809 or Acid345_1810 or Acid345_3507 or Acid345_4350 or Acid345_1786 or Acid345_2791 or Acid345_2792 | -
MNXR4545_i: ATP:pyruvate 2-O-phosphotransferase | pyruvate + ATP <-> H(+) + ADP + phosphoenolpyruvate | intracellular | 2.7.1.40 | Acid345_4085 or Acid345_4669 or Acid345_3873 or MetaCyc_GHL8_4122_MONOMER or MetaCyc_GHL8_4716_MONOMER | -
MNXR1898_i: 2-phospho-D-glycerate hydro-lyase (phosphoenolpyruvate-forming) | H2O + phosphoenolpyruvate <-> 2-phospho-D-glycerate | intracellular | 4.2.1.11 | Acid345_1070 or MetaCyc_GHL8_1081_MONOMER | -
MNXR4195_i: 2-Phospho-D-glycerate 2,3-phosphomutase | 3-phospho-D-glycerate <-> 2-phospho-D-glycerate | intracellular | 5.4.2.1, 5.4.2.4 | Acid345_1073 or MetaCyc_GHL8_1084_MONOMER | -
MNXR39694_i: ATP:D-fructose-6-phosphate 1-phosphotransferase | H(+) + D-fructofuranose 1,6-bisphosphate(4-) + ADP <-> ATP + beta-D-fructofuranose 6-phosphate(2-) | intracellular | 2.7.1.11 | Acid345_1623 or Acid345_3032 or Acid345_4086 or Acid345_0609 or MetaCyc_GHL8_1635_MONOMER or MetaCyc_GHL8_3056_MONOMER or MetaCyc_GHL8_4123_MONOMER | -
MNXR39683_i: D-Fructose-1,6-bisphosphate 1-phosphohydrolase | H2O + D-fructofuranose 1,6-bisphosphate(4-) <-> beta-D-fructofuranose 6-phosphate(2-) + phosphate | intracellular | 3.1.3.11 | Acid345_0609 or Acid345_1623 or Acid345_3032 or Acid345_4086 or MetaCyc_GHL8_615_MONOMER | -
MNXR35757_i: alpha-D-Glucose 6-phosphate ketol-isomerase | beta-D-fructofuranose 6-phosphate(2-) <-> alpha-D-glucose 6-phosphate(2-) | intracellular | 5.3.1.9 | Acid345_0652 or Acid345_0653 or Acid345_2810 or MetaCyc_GHL8_659_MONOMER or MetaCyc_GHL8_660_MONOMER | -
MNXR6501_i: alpha-D-Glucose 6-phosphate ketol-isomerase | alpha-D-glucose 6-phosphate(2-) <-> beta-D-glucose 6-phosphate(2-) | intracellular | 5.1.3.15, 5.3.1.9 | Acid345_0652 or Acid345_0653 or Acid345_2810 | -
MNXR31472_i: D-glucose-6-phosphate aldose-ketose-isomerase | beta-D-fructofuranose 6-phosphate(2-) <-> beta-D-glucose 6-phosphate(2-) | intracellular | 5.3.1.9 | Acid345_0652 or Acid345_0653 or Acid345_2810 or MetaCyc_GHL8_659_MONOMER or MetaCyc_GHL8_660_MONOMER | -
MNXR5673_i: ATP:beta-D-glucose 6-phosphotransferase | H(+) + beta-D-glucose 6-phosphate(2-) + ADP <-> beta-D-glucose + ATP | intracellular | 2.7.1.1, 2.7.1.2 | Acid345_0003 or Acid345_3865 or MetaCyc_GHL8_3_MONOMER or MetaCyc_GHL8_283_MONOMER or MetaCyc_GHL8_3895_MONOMER | -
MNXR6549_i: D-glucose 1-epimerase | beta-D-glucose <-> alpha-D-glucose | intracellular | 5.1.3.3 | Acid345_0321 or Acid345_1147 or MetaCyc_GHL8_324_MONOMER or MetaCyc_GHL8_1159_MONOMER | -
MNXR14890_i: ATP:alpha-D-glucose 6-phosphotransferase | H(+) + alpha-D-glucose 6-phosphate(2-) + ADP <-> ATP + alpha-D-glucose | intracellular | 2.7.1.1, 2.7.1.2 | Acid345_0003 or Acid345_3865 | -
MNXR14892_i: alpha-D-Glucose 6-phosphate phosphohydrolase | H2O + alpha-D-glucose 6-phosphate(2-) <-> phosphate + alpha-D-glucose | intracellular | 3.1.3.9 | Acid345_0003 or Acid345_3865 | -
MNXR14977_i: Polyphosphate:D-glucose 6-phosphotransferase | an oligophosphate + alpha-D-glucose <-> an oligophosphate + alpha-D-glucose 6-phosphate(2-) | intracellular | 2.7.1.63 | Acid345_0003 or Acid345_3865 | -
MNXR14975_i: Polyphosphate:D-glucose 6-phosphotransferase | beta-D-glucose + an oligophosphate <-> an oligophosphate + beta-D-glucose 6-phosphate(2-) | intracellular | 2.7.1.63 | Acid345_0003 or Acid345_3865 | -
MNXR18585_i: ADP:D-glucose 6-phosphotransferase | H(+) + AMP + beta-D-glucose 6-phosphate(2-) <-> beta-D-glucose + ADP | intracellular | 2.7.1.147 | Acid345_0003 or Acid345_3865 | -
MNXR18584_i: ADP:D-glucose 6-phosphotransferase | H(+) + AMP + alpha-D-glucose 6-phosphate(2-) <-> ADP + alpha-D-glucose | intracellular | 2.7.1.147 | Acid345_0003 or Acid345_3865 | -
MNXR34277_i: alpha-D-Glucose 1-phosphate 1,6-phosphomutase | alpha-D-glucose 6-phosphate(2-) <-> alpha-D-glucose 1-phosphate(2-) | intracellular | 5.4.2.10, 5.4.2.2, 5.4.2.5, 5.4.2.6, 5.4.2.8 | MetaCyc_GHL8_1763_MONOMER | -
MNXR39702_i: ADP:D-fructose-6-phosphate 1-phosphotransferase | H(+) + AMP + D-fructofuranose 1,6-bisphosphate(4-) <-> ADP + beta-D-fructofuranose 6-phosphate(2-) | intracellular | 2.7.1.146 | Acid345_0609 or Acid345_1623 or Acid345_3032 or Acid345_4086 | -
MNXR4189_i: ATP:3-phospho-D-glycerate 1-phosphotransferase | 3-phosphonato-D-glyceroyl phosphate(4-) + ADP <-> 3-phospho-D-glycerate + ATP | intracellular | 2.7.2.3 | Acid345_2542 or MetaCyc_GHL8_2564_MONOMER | -

Genes: Acid345_1613, MetaCyc_GHL8_1625_MONOMER, Acid345_1459, MetaCyc_GHL8_1543_MONOMER, Acid345_0379, Acid345_3044, Acid345_4584, Acid345_2792, Acid345_2843, Acid345_3107, Acid345_3108, Acid345_2790, Acid345_2791, Acid345_4304, MetaCyc_GHL8_1569_MONOMER, MetaCyc_GHL8_2815_MONOMER, Acid345_1483, MetaCyc_GHL8_1967_MONOMER, Acid345_4085, Acid345_4669, Acid345_3873, MetaCyc_GHL8_4122_MONOMER, MetaCyc_GHL8_4716_MONOMER, Acid345_1070, MetaCyc_GHL8_1081_MONOMER, Acid345_1073, MetaCyc_GHL8_1084_MONOMER, Acid345_2541, MetaCyc_GHL8_2563_MONOMER, Acid345_2544, MetaCyc_GHL8_2566_MONOMER, Acid345_1623, Acid345_3032, Acid345_4086, Acid345_0609, MetaCyc_GHL8_1635_MONOMER, MetaCyc_GHL8_3056_MONOMER, MetaCyc_GHL8_4123_MONOMER, MetaCyc_GHL8_615_MONOMER, Acid345_0652, Acid345_0653, Acid345_2810, MetaCyc_GHL8_659_MONOMER, MetaCyc_GHL8_660_MONOMER, Acid345_0003, Acid345_3865, MetaCyc_GHL8_3_MONOMER, MetaCyc_GHL8_283_MONOMER, MetaCyc_GHL8_3895_MONOMER, Acid345_0321, Acid345_1147, MetaCyc_GHL8_324_MONOMER, MetaCyc_GHL8_1159_MONOMER, Acid345_0598, Acid345_0599, Acid345_0951, Acid345_1808, Acid345_1809, Acid345_1810, Acid345_3507, Acid345_4350, Acid345_1786, Acid345_2542, MetaCyc_GHL8_2564_MONOMER, Acid345_0537, Acid345_3689, MetaCyc_GHL8_543_MONOMER, Acid345_3520, Acid345_3521, MetaCyc_GHL8_3548_MONOMER, Acid345_0730, MetaCyc_GHL8_1763_MONOMER